One subsystem of Automatically generated from KEGG database (eljungqvist/eciGEL), a genome-scale metabolic model of an organism or community that the file does not name: 7 reactions and 3 genes.

1. 3-hydroxy-9,10-secoandrosta-1,3,5(10)-triene-9,17-dione,FMNH2:oxygen oxidoreductase, EC 1.14.14.12
   Oxygen + Reduced FMN + 3-Hydroxy-9,10-secoandrosta-1,3,5(10)-triene-9,17-dione -> H2O + FMN + H+ + 3,4-Dihydroxy-9,10-secoandrosta-1,3,5(10)-triene-9,17-dione  (cytosol)
   Genes: IB49_07205
   Note: Included by getKEGGModelForOrganism (using HMMs)

2. epiandrosterone:NAD+ oxidoreductase, EC 1.1.1.51
   NAD+ + Epiandrosterone -> NADH + H+ + 5alpha-Androstane-3,17-dione  (cytosol)
   Genes: IB49_00335
   Note: Included by getKEGGModelForOrganism (using HMMs)

3. epiandrosterone:NAD+ oxidoreductase (reversible), EC 1.1.1.51
   NADH + H+ + 5alpha-Androstane-3,17-dione -> NAD+ + Epiandrosterone  (cytosol)
   Genes: IB49_00335
   Note: Included by getKEGGModelForOrganism (using HMMs)

4. dehydroepiandrosterone:NAD+ oxidoreductase, EC 1.1.1.51
   NAD+ + Dehydroepiandrosterone -> NADH + H+ + 5-Androstene-3,17-dione  (cytosol)
   Genes: IB49_00335
   Note: Included by getKEGGModelForOrganism (using HMMs)

5. dehydroepiandrosterone:NAD+ oxidoreductase (reversible), EC 1.1.1.51
   NADH + H+ + 5-Androstene-3,17-dione -> NAD+ + Dehydroepiandrosterone  (cytosol)
   Genes: IB49_00335
   Note: Included by getKEGGModelForOrganism (using HMMs)

6. 3-[(3aS,4S,7aS)-7a-methyl-1,5-dioxo-octahydro-1H-inden-4-yl]propanoate:CoA ligase (AMP-forming), EC 6.2.1.41
   ATP + CoA + 3-[(3aS,4S,7aS)-7a-Methyl-1,5-dioxo-octahydro-1H-inden-4-yl]propanoate -> Diphosphate + AMP + 3-[(3aS,4S,7aS)-7a-Methyl-1,5-dioxo-octahydro-1H-inden-4-yl]propanoyl-CoA  (cytosol)
   Genes: IB49_18355
   Note: Included by getKEGGModelForOrganism (using HMMs)

7. 3-[(3aS,4S,7aS)-7a-methyl-1,5-dioxo-octahydro-1H-inden-4-yl]propanoate:CoA ligase (AMP-forming) (reversible), EC 6.2.1.41
   Diphosphate + AMP + 3-[(3aS,4S,7aS)-7a-Methyl-1,5-dioxo-octahydro-1H-inden-4-yl]propanoyl-CoA -> ATP + CoA + 3-[(3aS,4S,7aS)-7a-Methyl-1,5-dioxo-octahydro-1H-inden-4-yl]propanoate  (cytosol)
   Genes: IB49_18355
   Note: Included by getKEGGModelForOrganism (using HMMs)

Subsystem: Steroid degradation